One subsystem of KBase model GCF_000196355.1, a genome-scale metabolic model of Nitrosospira multiformis ATCC 25196: 19 reactions and 18 genes.
The model file names no subsystems; reactions are grouped by the subsystem or pathway that their identifiers have in BiGG, VMH, KEGG or MetaCyc, so a group may be only a fragment of its pathway.

reaction | equation | compartment | EC | gene rule | PMID
ATP:shikimate 3-phosphotransferase | ATP + Shikimate <-> ADP + H+ + 3-phosphoshikimate | cytosol | 2.7.1.71 | NMUL_RS03440 | -
Phosphoenolpyruvate:3-phosphoshikimate 5-O-(1-carboxyvinyl)-transferase | Phosphoenolpyruvate + 3-phosphoshikimate <-> Phosphate + 5-O--1-Carboxyvinyl-3-phosphoshikimate | cytosol | 2.5.1.19 | NMUL_RS10820 | -
5-O-(1-Carboxyvinyl)-3-phosphoshikimate phosphate-lyase (chorismate-forming) | 5-O--1-Carboxyvinyl-3-phosphoshikimate -> Phosphate + Chorismate | cytosol | 4.2.3.5 | NMUL_RS10245 | -
Chorismate pyruvate-lyase (amino-accepting) | L-Glutamine + Chorismate -> Pyruvate + L-Glutamate + H+ + Anthranilate | cytosol | 4.1.3.27 | NMUL_RS13360 and NMUL_RS12345 | -
N-(5-Phospho-D-ribosyl)anthranilate:pyrophosphate phosphoribosyl-transferase | Anthranilate + PRPP -> PPi + H+ + N-5-phosphoribosyl-anthranilate | cytosol | 2.4.2.18 | NMUL_RS13355 | -
N-(5-Phospho-beta-D-ribosyl)anthranilate ketol-isomerase | N-5-phosphoribosyl-anthranilate <-> 1-(2-carboxyphenylamino)-1-deoxyribulose 5-phosphate | cytosol | 5.3.1.24 | NMUL_RS10015 | -
1-(2-Carboxyphenylamino)-1-deoxy-D-ribulose-5-phosphate carboxy-lyase(cyclizing) | H+ + 1-(2-carboxyphenylamino)-1-deoxyribulose 5-phosphate -> H2O + CO2 + Indoleglycerol phosphate | cytosol | 4.1.1.48 | NMUL_RS13350 | -
(1S,2R)-1-C-(indol-3-yl)glycerol 3-phosphate D-glyceraldehyde-3-phosphate-lyase | Indoleglycerol phosphate <-> Glyceraldehyde3-phosphate + indol | cytosol | 4.1.2.8, 4.2.1.20 | NMUL_RS10010 and NMUL_RS10005 | -
L-serine hydro-lyase (adding indole; L-tryptophan-forming) | L-Serine + indol -> H2O + L-Tryptophan | cytosol | 4.2.1.122, 4.2.1.20 | NMUL_RS10010 and NMUL_RS10005 | -
chorismate pyruvate-lyase (amino-accepting; anthranilate-forming) | NH3 + Chorismate -> H2O + Pyruvate + H+ + Anthranilate | cytosol | 4.1.3.27 | NMUL_RS13360 and NMUL_RS12345 | -
Chorismate pyruvatemutase | Chorismate -> Prephenate | cytosol | 5.4.99.5 | - | -
Prephenate:NAD+ oxidoreductase(decarboxylating) | NAD + Prephenate -> NADH + CO2 + p-hydroxyphenylpyruvate | cytosol | 1.3.1.12 | NMUL_RS11450 | -
Prephenate:NADP+ oxidoreductase(decarboxylating) | NADP + Prephenate -> NADPH + CO2 + p-hydroxyphenylpyruvate | cytosol | 1.3.1.13 | NMUL_RS11450 | -
prephenate hydro-lyase (decarboxylating; phenylpyruvate-forming) | H+ + Prephenate -> H2O + CO2 + Phenylpyruvate | cytosol | 4.2.1.51, 4.2.1.91 | NMUL_RS11430 | -
L-arogenate:2-oxoglutarate aminotransferase | Oxaloacetate + Pretyrosine <-> L-Aspartate + Prephenate | cytosol | 2.6.1.57, 2.6.1.78 | NMUL_RS11440 | -
Shikimate:NADP+ 3-oxidoreductase | NADP + Shikimate <-> NADPH + H+ + 3-Dehydroshikimate | cytosol | 1.1.1.25, 1.1.1.282 | NMUL_RS02850 | -
Phosphoenolpyruvate:D-erythrose-4-phosphate C-(1-carboxyvinyl)transferase (phosphate hydrolysing, 2-carboxy-2-oxoethyl-forming) | H2O + Phosphoenolpyruvate + D-Erythrose4-phosphate -> Phosphate + DAHP | cytosol | 2.5.1.54, 4.1.2.15 | NMUL_RS11445 and NMUL_RS00480 | -
2-Dehydro-3-deoxy-D-arabino-heptonate 7-phosphate phosphate-lyase (cyclyzing) | DAHP -> Phosphate + 5-Dehydroquinate | cytosol | 4.2.3.4 | NMUL_RS03710 | -
3-Dehydroquinate hydro-lyase | 5-Dehydroquinate -> H2O + 3-Dehydroshikimate | cytosol | 4.2.1.10 | NMUL_RS14335 | -

Genes: NMUL_RS10010, NMUL_RS10005, NMUL_RS03440, NMUL_RS11450, NMUL_RS03710, NMUL_RS13360, NMUL_RS12345, NMUL_RS02850, NMUL_RS11430, NMUL_RS10245, NMUL_RS11440, NMUL_RS10015, NMUL_RS13355, NMUL_RS10820, NMUL_RS14335, NMUL_RS11445, NMUL_RS00480, NMUL_RS13350

Subsystem: Phenylalanine, tyrosine and tryptophan biosynthesis